One subsystem of AGORA2 Escherichia coli 2730450, a genome-scale metabolic model of Escherichia coli 2730450, version 2.01: 3 reactions and 2 genes.

1. 6, 7-Dihydropteridine Reductase, EC 1.5.1.34
   6,7-dihydrobiopterin + H+ + NADH → NAD+ + 5,6,7,8-tetrahydrobiopterin  (cytosol)
   Genes: EC2730450_RS04585

2. GTP Cyclohydrolase I, EC 3.5.4.16
   GTP + H2O → 7,8-dihydroneopterin 3-triphosphate(4-) + Formate + H+  (cytosol)
   Genes: 1116006.3.2555_1.peg

3. NADPH:6, 7-Dihydropteridine Oxidoreductase Ec:1.5.1.34
   6,7-dihydrobiopterin + H+ + NADPH → NADP+ + 5,6,7,8-tetrahydrobiopterin  (cytosol)
   Genes: EC2730450_RS04585

Subsystem: Tetrahydrobiopterin metabolism